One subsystem of model_modified (SysBioChalmers/EnzymeConstrained_humanModels), a genome-scale metabolic model of Homo sapiens: 39 reactions and 27 genes.

- acetoacetyl-CoA + acetyl-CoA + H2O → CoA + H+ + HMG-CoA in the cytosol. HMR_1437 (EC 2.3.3.10), encoded by HMGCS1 or HMGCS2. PMID 7913309, 11087424, 11108725, 1358203, 7893153.
- (R)-5-diphosphomevalonate + ATP → ADP + CO2 + isopentenyl-pPP + Pi in the cytosol. HMR_1451 (EC 4.1.1.33), encoded by MVD. PMID 8626466, 11108725, 12121718, 12520181, 12736493, 12913254, 14972328, 15467276, 17180682, 9375384.
- dimethylallyl-PP + isopentenyl-pPP → geranyl-PP + PPi in the cytosol. HMR_1457 (EC 2.5.1.1, 2.5.1.10, 2.5.1.29), encoded by GGPS1 or FDPS. PMID 10026212, 9741684, 16684881, 11108725, 12121718, 17180682, 7295734, 8119922, 8188698.
- geranyl-PP + isopentenyl-pPP → farnesyl-PP + PPi in the cytosol. HMR_1460 (EC 2.5.1.1, 2.5.1.10, 2.5.1.29), encoded by GGPS1 or FDPS. PMID 10026212, 9741684, 16684881, 11108725, 12121718, 17180682, 7295734, 8119922, 8188698.
- H+ + NADPH + zymosterol → cholestenol + NADP+ in the cytosol. HMR_1570 (EC 1.3.1.72), encoded by DHCR24. PMID 12162789, 9291139, 9638657.
- HMG-CoA → acetoacetate + acetyl-CoA in the mitochondria. HMR_1577 (EC 4.1.3.4), encoded by HMGCL or HMGCLL1. PMID 8440722, 164460.
- acetoacetyl-CoA + CoA ⇌ 2 acetyl-CoA in the peroxisome. HMR_3105 (EC 2.3.1.9), encoded by ACAT2. PMID 10064897, 10806397, 1121274, 11330060, 15733928, 1679347, 16927236, 17236799, 1735445, 1979337, 3194209, 6131897, 6378901, 7911016, 8241273.
- 2 H+ + HMG-CoA + 2 NADPH → (R)-mevalonate + CoA + 2 NADP+ in the peroxisome. HMR_4630 (EC 1.1.1.34), encoded by HMGCR. PMID 10698924, 11108725, 12454262, 3745272, 3883347.
- (R)-mevalonate + ATP → ADP + H+ + (R)-5-phosphomevalonate in the peroxisome. Mevalonate Kinase (ATP) (EC 2.7.1.36), encoded by MVK. PMID 11111079.
- ATP + (R)-5-phosphomevalonate → ADP + (R)-5-diphosphomevalonate in the peroxisome. Phosphomevalonate Kinase (EC 2.7.4.2), encoded by PMVK. PMID 11111079.
- ATP + (R)-5-diphosphomevalonate → ADP + CO2 + isopentenyl-pPP + Pi in the peroxisome. Diphosphomevalonate Decarboxylase (EC 4.1.1.33), encoded by MVD. PMID 8188698.
- isopentenyl-pPP + dimethylallyl-PP → PPi + geranyl-PP in the peroxisome. Dimethylallyltranstransferase (EC 2.5.1.1), encoded by FDPS. PMID 8188698.
- isopentenyl-pPP + geranyl-PP → PPi + farnesyl-PP in the peroxisome. Geranyltranstransferase (EC 2.5.1.10), encoded by FDPS. PMID 8188698.
- isopentenyl-pPP ⇌ dimethylallyl-PP in the peroxisome. Isopentenyl-Diphosphate D-Isomerase (EC 5.3.3.2), encoded by IDI1 or IDI2. PMID 11111079.
- 2 H+ + lanosterol + 3 NADPH + 3 O2 → 4,4-dimethyl-5alpha-cholesta-8,14,24-trien-3beta-ol + formate + 4 H2O + 3 NADP+ in the cytosol. Cytochrome P450 Lanosterol 14-Alpha-Demethylase (NADP) (EC 1.14.14.1), encoded by CYP4F8. PMID 10405341.
- cholesterol + R Group 1 Coenzyme A → CoA + Cholesterol Ester in the cytosol. Sterol O-Acyltransferase (Acyl-Coenzyme A: Cholesterol Acyltransferase) 1 (EC 2.4.99.9), encoded by SOAT1. PMID 15850387, 8407899.
- H+ + NADPH + 2 farnesyl-PP → NADP+ + 2 PPi + squalene in the endoplasmic reticulum. Squalene Synthase (EC 2.5.1.21), encoded by FDFT1. PMID 1318747.
- H+ + NADPH + O2 + squalene → H2O + NADP+ + squalene 2,3-oxide in the endoplasmic reticulum. Squalene Epoxidase, Endoplasmic Reticular (NADP) (EC 1.14.99.7), encoded by SQLE. PMID 1964954.
- squalene 2,3-oxide → lanosterol in the endoplasmic reticulum. Lanosterol Synthase (EC 5.4.99.7), encoded by LSS. PMID 17925399, 17925400, 18830876, 18830877.
- 2 H+ + 3 NADPH + 3 O2 + lanosterol ⇌ formate + 4 H2O + 3 NADP+ + 4,4-dimethyl-5alpha-cholesta-8,14,24-trien-3beta-ol in the endoplasmic reticulum. Lanosterol, NADPH:Oxygen Oxidoreductase (14-Methyl Cleaving) (EC 1.14.13.70), encoded by CYP51A1. PMID 11969204, 7946524.
- H+ + NADPH + 4,4-dimethyl-5alpha-cholesta-8,14,24-trien-3beta-ol → NADP+ + 14-demethyllanosterol in the endoplasmic reticulum. C-14 Sterol Reductase (EC 1.3.1.70), encoded by TM7SF2. PMID 16784888.
- 3 H+ + 3 NADPH + 3 O2 + 14-demethyllanosterol → 4 H2O + 3 NADP+ + 4alpha-carboxy-4beta-methyl-5alpha-cholesta-8,24-dien-3beta-ol in the endoplasmic reticulum. C-4 Sterol Methyl Oxidase (4, 4-Dimethylzymosterol) (EC 4.2.1.17), encoded by MSMO1.
- NADP+ + 4alpha-carboxy-4beta-methyl-5alpha-cholesta-8,24-dien-3beta-ol → CO2 + H+ + NADPH + 3-keto-4-methylzymosterol in the endoplasmic reticulum. C-3 Sterol Dehydrogenase (4-Methylzymosterol), encoded by NSDHL. PMID 10710235, 14506130.
- NADP+ + O2 + 3-keto-4-methylzymosterol → CO2 + H+ + NADPH + Zymosterol Intermediate 2 in the endoplasmic reticulum. C-4 Methyl Sterol Oxidase, encoded by NSDHL.
- H+ + NADPH + Zymosterol Intermediate 2 → NADP+ + zymosterol in the endoplasmic reticulum. C-3 Sterol Keto Reductase (Zymosterol) (EC 4.2.1.17), encoded by HSD17B4. PMID 12829805.
- zymosterol → 5alpha-cholesta-7,24-dien-3beta-ol in the endoplasmic reticulum. 3-Beta-Hydroxysteroid-Delta (8), Delta (7)-Isomerase (EC 5.3.3.5), encoded by EBP. PMID 10391219.
- H+ + NADPH + O2 + 5alpha-cholesta-7,24-dien-3beta-ol → 2 H2O + NADP+ + 7-dehydrodesmosterol in the endoplasmic reticulum. Lathosterol Oxidase (EC 1.3.3.2), encoded by SC5D. PMID 10344195.
- H+ + NADPH + 7-dehydrodesmosterol → NADP+ + desmosterol in the endoplasmic reticulum. 7-Dehydrocholesterol Reductase (EC 1.3.1.21), encoded by DHCR7. PMID 9465114.
- FADH2 + desmosterol → cholesterol + FAD in the endoplasmic reticulum. 24-Dehydrocholesterol Reductase [Precursor] (EC 2.3.1.42), encoded by DHCR24. PMID 17984220, 19520779, 19520780.
- NADP+ + lathosterol ⇌ H+ + NADPH + 5alpha-cholesta-7,24-dien-3beta-ol in the endoplasmic reticulum. Lanosterol D24-Reductase (EC 1.3.1.72), encoded by DHCR24. PMID 7946524.
- H+ + NADPH + zymosterol ⇌ NADP+ + cholestenol in the endoplasmic reticulum. Delta24-Sterol Reductase (EC 1.3.1.72), encoded by DHCR24. PMID 12162789, 9291139, 9638657.
- cholestenol → lathosterol in the endoplasmic reticulum. 3-Beta-Hydroxysteroid-Delta (8), Delta (7)-Isomerase (EC 5.3.3.5), encoded by EBP. PMID 10391219.
- lathosterol ⇌ cholestenol in the endoplasmic reticulum. 5Alpha-Cholest-7-En-3Beta-Ol Delta7-Delta8-Isomerase (EC 5.3.3.5), encoded by EBP. PMID 12133002, 4475632, 5810070.
- NAD+ + O2 + 3-keto-4-methylzymosterol → CO2 + H+ + NADH + Zymosterol Intermediate 2 in the endoplasmic reticulum. C-4 Methyl Sterol Oxidase, encoded by MSMO1 or NSDHL.
- NAD+ + 4alpha-carboxy-4beta-methyl-5alpha-cholesta-8,24-dien-3beta-ol → CO2 + H+ + NADH + 3-keto-4-methylzymosterol in the endoplasmic reticulum. C-3 Sterol Dehydrogenase (4-Methylzymosterol) (EC 5.3.3.1), encoded by NSDHL. PMID 12829805.
- NADP+ + 14-demethyllanosterol ⇌ H+ + NADPH + 4,4-dimethyl-5alpha-cholesta-8,14,24-trien-3beta-ol in the endoplasmic reticulum. 4, 4-Dimethyl-5A-Cholesta-8, 24-Dien-3B-Ol:NADP+ D14-Oxidoreductase (EC 1.3.1.70), encoded by TM7SF2. PMID 11969204, 7946524.
- H+ + NADPH + presqualene-PP ⇌ NADP+ + PPi + squalene in the endoplasmic reticulum. Presqualene Diphosphate:Farnesyl-Diphosphate Farnesyltransferase (EC 2.5.1.21), encoded by FDFT1. PMID 10449533, 1527001, 7864626, 8509416.
- 2 farnesyl-PP ⇌ PPi + presqualene-PP in the endoplasmic reticulum. Farnesyl-Diphosphate:Farnesyl-Diphosphate Farnesyltransferase (EC 2.5.1.21), encoded by FDFT1. PMID 11108725, 1527001, 17180682, 7864626, 8509416.
- H+ + NADPH + 4,4-Dimethylcholesta-8(9),14-Dien-3Beta-Ol ⇌ 4,4-dimethyl-5alpha-cholesta-8-en-3-beta-ol + NADP+ in the cytosol. Delta14-Sterol Reductase (EC 1.3.1.70), encoded by TM7SF2. PMID 11111101.

Genes: HMGCS1, HMGCS2, MVD, GGPS1, FDPS, DHCR24, HMGCL, HMGCLL1, ACAT2, HMGCR, TM7SF2, NSDHL, HSD17B4, MSMO1, DHCR7, EBP, IDI1, IDI2, CYP4F8, LSS, SC5D, MVK, PMVK, SOAT1, SQLE, FDFT1, CYP51A1

Subsystem: Cholesterol metabolism